De Novo Triacylglycerol Biosynthesis TG(i-20:0/i-16:0/16:0) (PW165864)

Organism: Bos taurus
Category: Metabolic
Propagated by homology from PW041384

Description
A triglyceride (TG, triacylglycerol, TAG, or triacylglyceride) is an ester derived from glycerol and three fatty acids. Triglycerides are the main constituents of body fat in humans and other animals, as well as vegetable fat. They are also present in the blood to enable the bidirectional transference of adipose fat and blood glucose from the liver, and are a major component of human skin oils. (Wikipedia) De novo biosynthesis of triglycerides is also known as the phosphatidic acid pathway, and it is mainly associated with the liver and adipose tissue. All membrane-localized enzymes are coloured dark green in the image. First, dihydroxyacetone phosphate (or glycerone phosphate) from glycolysis is used by the cytosolic enzyme glycerol-3-phosphate dehydrogenase [NAD(+)] to synthesize sn-glycerol 3-phosphate. Second, the mitochondrial outer membrane enzyme glycerol-3-phosphate acyltransferase esterifies an acyl-group to the sn-1 position of sn-glycerol 3-phosphate to form 1-acyl-sn-glycerol 3-phosphate (lysophosphatidic acid or LPA). The next three steps are localized to the endoplasmic reticulum membrane. The enzyme 1-acyl-sn-glycerol-3-phosphate acyltransferase converts LPA into phosphatidic acid (1,2-diacyl-sn-glycerol 3-phosphate) by esterifying an acyl-group to the sn-2 position of the glycerol backbone. Next, magnesium-dependent phosphatidate phosphatase catalyzes the conversion of phosphatidic acid into diacylglycerol. Last, the enzyme diacylglycerol O-acyltransferase synthesizes triacylglycerol from diacylglycerol and a fatty acyl-CoA.

Reactions among these elements
1. Dihydroxyacetone phosphate + NADH => Glycerol 3-phosphate + NAD; enzyme: Glycerol-3-phosphate dehydrogenase [NAD(+)], cytoplasmic (GPD1)
2. Isoeicosanoyl-CoA + Glycerol 3-phosphate => Coenzyme A + LysoPA(i-20:0/0:0); enzyme: Glycerol-3-phosphate acyltransferase (GNPAT)
3. LysoPA(i-20:0/0:0) + Isohexadecanoyl-CoA => Coenzyme A + PA(i-20:0/i-16:0); enzyme: 1-Acyl-sn-glycerol-3-phosphate acyltransferase (AGPAT1)
4. PA(i-20:0/i-16:0) + Water => DG(i-20:0/i-16:0/0:0) + Phosphate; enzyme: Phosphatidate phosphatase

Proteins
Glycerol-3-phosphate dehydrogenase [NAD(+)], cytoplasmic (GPD1, Q5EA88)

Metabolites
Coenzyme A; DG(i-20:0/i-16:0/0:0); Dihydroxyacetone phosphate; Glycerol 3-phosphate; Hydrogen Ion; Isoeicosanoyl-CoA; Isohexadecanoyl-CoA; LysoPA(i-20:0/0:0); NAD; NADH; PA(i-20:0/i-16:0); Phosphate; TG(i-20:0/i-16:0/16:0); Water